iFap484 (SophiaSantos/DesignOptimizationMicrobialCommunities): Exchange and demand reactions
Organism: an organism or community that the file does not name
57 reactions.

Boundary reactions, extra Cellular, both ways: Sodium; L-Lactate_C3H5O3; L-Serine_C3H7NO3; Maltohexaose; Phosphate_H3O4P; Glycolaldehyde; Xanthine; L-Methionine; Acetate; Folate; Mn2+; Cadmium; Maltose; Melibiose_C12H22O11; L-Proline; Maltotetraose; L-Threonine; Co2+_Co; CO2_CO2; Ammonium_H3N; tungstate_O4W1; aerobactin minus Fe3_C22H33N4O13; D-Fructose; H2O_H2O; Lactose; L-Tryptophan; Calcium; L-Leucine; Glycine; Zinc; coprogen_C35H52N6O13Fe; Fe2+; L-Alanine; Formate; potassium; Maltotriose_C18H32O16; Cu2+_Cu; 1,4-alpha-D-glucan_C36H62O31; Maltopentaose_C30H52O26; Hydrogen sulfide; psicoselysine_C12H25N2O7; H+; Hg2+; D-Galactose_C6H12O6; Fe3+; L-Glutamine; L-Tyrosine; Uracil; Butyrate_C4H8O2; L-Valine; Nicotinate; Succinate_C4H6O4; D-Glucose; Aerobactin_C22H36N4O13; L-Isoleucine_C6H13NO2; L-Cysteine.

Boundary reactions, cytosol, both ways: H+.